SRR9275248.asm1 (Gibbons-Lab/2021_microbiome_course_data): PEP-dependent transporter
Organism: an organism or community that the file does not name
5 reactions and 6 genes.
The model file names no subsystems; reactions are grouped by the subsystem or pathway that their identifiers have in BiGG, VMH, KEGG or MetaCyc, so a group may be only a fragment of its pathway.

1. CELLBpts_2
   Cellobiose [extracellular space] + 2 H+ [cytosol] + Phosphoenolpyruvate [cytosol] => Cellobiose 6 phosphate C12H21O14P [cytosol] + Pyruvate [cytosol]
   Genes: k141_30_11 or (k141_30_10 and k141_30_11)

2. DACHpts
   Diacetylchitobiose [extracellular space] + Phosphoenolpyruvate [cytosol] => Diacetylchitobiose-6-phosphate [cytosol] + Pyruvate [cytosol]
   Genes: k141_30_11

3. FUCpts
   L-fuculose [extracellular space] + Phosphoenolpyruvate [cytosol] => L-Fuculose 1-phosphate [cytosol] + Pyruvate [cytosol]

4. GLCADpts
   Alpha D-glucose [extracellular space] + Phosphoenolpyruvate [cytosol] => Alpha-D-glucose 6 phosphate [cytosol] + Pyruvate [cytosol]
   Genes: k141_17_6 or k141_31_150 or (k141_17_6 and k141_17_7)

5. D-sorbitol transport via PEP:Pyr PTS
   Phosphoenolpyruvate [cytosol] + D-Sorbitol [extracellular space] => Pyruvate [cytosol] + D-Sorbitol 6-phosphate [cytosol]
   Genes: k141_30_25
   MetaNetX MNXR104290

Genes: k141_30_11, k141_30_10, k141_17_6, k141_31_150, k141_17_7, k141_30_25